One subsystem of 1247414.3 (emmamglass/PATHGENN), a genome-scale metabolic model of Neisseria gonorrhoeae NG-k51.05: 22 reactions and 21 genes.
The model file names no subsystems; reactions are grouped by the subsystem or pathway that their identifiers have in BiGG, VMH, KEGG or MetaCyc, so a group may be only a fragment of its pathway.
Identifiers like ngo:NGO0646 are KEGG genes, often of other species, which seem to stand in for this genome's matching genes.

1. 2-N-acetyl-L-ornithine:2-oxoglutarate 5-aminotransferase, EC 2.6.1.11
   2-Oxoglutarate + N-Acetylornithine <-> 2-Acetamido-5-oxopentanoate + L-Glutamate  (cytosol)
   Genes: ngo:NGO0646

2. ATP-L-glutamate 5-phosphotransferase, EC 2.7.2.11
   ATP + L-Glutamate <-> L-Glutamyl 5-phosphate + ADP  (cytosol)
   Genes: ngk:NGK_0957 or ngk:NGK_0958

3. Glutamate-5-Semialdehyde Dehydrogenase, Glyoxysome, EC 1.2.1.41
   NADPH + H+ + L-Glutamyl 5-phosphate -> L-Glutamate5-semialdehyde + NADP + Phosphate  (cytosol)
   Genes: ngo:NGO0850

4. L-Glutamate 5-semialdehyde:NAD+ oxidoreductase, EC 1.2.1.88, 1.5.1.12
   H2O + NAD + L-Glutamate5-semialdehyde <-> NADH + L-Glutamate + 2 H+  (cytosol)
   Genes: ngk:NGK_1846

5. 2-N-acetyl-L-ornithine:L-glutamate N-acetyltransferase, EC 2.3.1.35
   N-Acetylornithine + L-Glutamate <-> Ornithine + N-Acetyl-L-glutamate  (cytosol)
   Genes: ngk:NGK_1981

6. L-Ornithine Ammonia-Lyase (Cyclizing; L-Proline-Forming), EC 4.3.1.12
   Ornithine -> L-Proline + NH3  (cytosol)
   Genes: lib:E4T55_13080

7. 1-pyrroline-5-carboxylate reductase, EC 1.5.1.2
   L-Proline + NADP <-> NADPH + 2 H+ + 1-Pyrroline-5-carboxylate  (cytosol)
   Genes: aka:TKWG_11425 or ngo:NGO1905

8. 1-pyrroline-5-carboxylate reductase, EC 1.5.1.2
   NAD + L-Proline <-> NADH + 2 H+ + 1-Pyrroline-5-carboxylate  (cytosol)
   Genes: aka:TKWG_11425 or ngo:NGO1905

9. Carbamoyl-phosphate:L-ornithine carbamoyltransferase, EC 2.1.3.3
   Ornithine + Carbamoylphosphate -> Citrulline + Phosphate + H+  (cytosol)
   Genes: ngo:NGO1232

10. ACETYLGLUTKIN-RXN, EC 2.7.2.8
   ATP + N-Acetyl-L-glutamate <-> n-acetylglutamyl-phosphate + ADP  (cytosol)
   Genes: ngk:NGK_0964

11. N-Acetyl-G-Glutamyl-Phosphate Reductase, Irreversible, Mitochondrial, EC 1.2.1.38
   NADPH + H+ + n-acetylglutamyl-phosphate <-> NADP + Phosphate + 2-Acetamido-5-oxopentanoate  (cytosol)
   Genes: ngk:NGK_0164

12. Amino-Acid N-Acetyltransferase, EC 2.3.1.1
   Acetyl-CoA + L-Glutamate -> CoA + H+ + N-Acetyl-L-glutamate  (cytosol)
   Genes: ngk:NGK_1981 or pmx:PERMA_1160 or ngk:NGK_0035

13. L-erythro-4-Hydroxyglutamate:2-oxoglutarate aminotransferase, EC 2.6.1.1, 2.6.1.23
   (2S,4R)-2-amino-4-hydroxypentanedioate + 2-Oxoglutarate <-> (2R)-2-hydroxy-4-oxopentanedioate + L-Glutamate  (cytosol)
   Genes: ngo:NGO1452

14. L-erythro-4-Hydroxyglutamate:NAD+ oxidoreductase, EC 1.5.1.12, 1.5.99.8
   4-Hydroxy-L-glutamate + NADH + 2 H+ <-> L-4-Hydroxyglutamatesemialdehyde + H2O + NAD  (cytosol)
   Genes: ngk:NGK_1846

15. rxn05124, EC 1.4.3.-, 1.4.3.M3
   gamma-L-Glutamylputrescine + H2O + O2 -> gamma-glutamyl-gamma-butyraldehyde + NH3 + H2O2  (cytosol)
   Genes: ngk:NGK_0325

16. ARGDC, EC 4.1.1.19
   L-Arginine + H+ <-> Agmatine + CO2  (cytosol)
   Genes: ngo:NGO1487

17. Agmatinase, EC 3.5.3.11
   H2O + Agmatine -> Urea + Putrescine  (cytosol)
   Genes: ngo:NGO1486

18. Urea-1-carboxylate amidohydrolase, EC 3.5.1.54
   Allophanate + H2O + 3 H+ -> 2 CO2 + 2 NH3  (cytosol)
   Genes: ndp:E2C04_14660

19. 4-Guanidinobutanamide amidohydrolase, EC 3.5.1.4
   4-Guanidinobutanamide + H2O -> 4-Guanidinobutanoate + NH3  (cytosol)
   Genes: vei:Veis_0353

20. HPROa, EC 1.5.1.2
   trans-4-Hydroxy-L-proline + NAD <-> 3-Hydroxy-L-1-pyrroline-5-carboxylate + NADH + 2 H+  (cytosol)
   Genes: aka:TKWG_11425 or ngo:NGO1905

21. L-hydroxyproline dehydrogenase (NADP), EC 1.5.1.2
   NADP + trans-4-Hydroxy-L-proline <-> NADPH + 2 H+ + 3-Hydroxy-L-1-pyrroline-5-carboxylate  (cytosol)
   Genes: aka:TKWG_11425 or ngo:NGO1905

22. Creatinine iminohydrolase, EC 3.5.4.1, 3.5.4.21
   Creatinine + H2O + H+ <-> N-Methylhydantoin + NH3  (cytosol)
   Genes: nma:NMA1129

Subsystem: Arginine and proline metabolism